Isoquinoline alkaloid biosynthesis in Bacteroides salanitronis (strain DSM 18170 / JCM 13567 / BL78)
Subsystem of Path2Models BMID000000141882, a genome-scale metabolic model of Bacteroides salanitronis (strain DSM 18170 / JCM 13567 / BL78). It holds 2 reactions and 3 genes.
The model assigns no subsystems; reactions are grouped by the KEGG pathway of their KEGG reaction, so a group may be only a fragment of its pathway. Arrows are two-way because the pipeline did not curate directions.

1. L-tyrosine:2-oxoglutarate aminotransferase (MNXR32524_i), EC 2.6.1.1, 2.6.1.5, 2.6.1.57, 2.6.1.9
   2-oxoglutarate + L-tyrosine zwitterion <-> 3-(4-hydroxyphenyl)pyruvate + L-glutamate  (intracellular)
   Genes: Bacsa_0923 or Bacsa_3288 or Bacsa_1547
   KEGG R00734

2. L-Tyrosine:oxygen oxidoreductase (deaminating) (MNXR14134_i), EC 1.4.3.2
   H(+) + H2O + dioxygen + L-tyrosine zwitterion <-> H(+) + NH4(+) + 3-(4-hydroxyphenyl)pyruvate + hydrogen peroxide  (intracellular)
   Genes: Bacsa_0923 or Bacsa_1547 or Bacsa_3288
   KEGG R00729

Genes: Bacsa_0923, Bacsa_3288, Bacsa_1547